One subsystem of AGORA 1.03 Paenibacillus barengoltzii G22, a genome-scale metabolic model of Paenibacillus barengoltzii G22: 4 reactions and 3 genes.

1. Aminobutyraldehyde Dehydrogenase, EC 1.2.1.-, 1.2.1.19, 1.2.1.3
   4-Aminobutanal + H2O + NAD+ → 4-Aminobutanoate + 2 H+ + NADH  (cytosol)
   Genes: g.31355.CDS.3040 or g.31355.CDS.1773

2. 4-Aminobutyraldehyde:nad[c]+ oxidoreductase
   4-Aminobutanal + H2O + NADP+ ⇌ 4-Aminobutanoate + 2 H+ + NADPH  (cytosol)
   Genes: g.31355.CDS.3040

3. Aspartate 1-Decarboxylase, EC 4.1.1.11, 4.1.1.15
   L-aspartate(1-) + H+ → beta-alanine + CO2  (cytosol)
   Genes: 1235795.3.peg.1265

4. Beta-Aminopropion Aldehyde:NAD+ Oxidoreductase
   beta-Aminopropion aldehyde + H2O + NAD+ → beta-alanine + 2 H+ + NADH  (cytosol)
   Genes: g.31355.CDS.3040

Subsystem: beta-Alanine metabolism